One subsystem of CA1 (SystemsBioinformatics/pub-data), a genome-scale metabolic model of Lactiplantibacillus plantarum WCFS1: 22 reactions and 13 genes.
The model file names no subsystems; reactions are grouped by the subsystem or pathway that their identifiers have in BiGG, VMH, KEGG or MetaCyc, so a group may be only a fragment of its pathway.

- Acetyl-CoA + L-Homoserine ⇌ CoA + O Acetyl L homoserine in the cytosol. Homoserine O trans acetylase (EC 2.3.1.31), encoded by lp_2536 or lp_2537. BioCyc: META:HOMOSERINE-O-ACETYLTRANSFERASE-RXN
MetaNetX (MNX) Equation: MNXR3046
KEGG Reaction: R01776
RHEA: 13701;13702;13703;13704
UniPathway Reaction: UCR01776;UER00074
- O Acetyl L homoserine + Hydrogen sulfide → H+ + Acetate + L-Homocysteine in the cytosol. O acetylhomoserine  thiol  lyase (EC 2.5.1.49), encoded by lp_0255 or lp_2536. BioCyc: META:ACETYLHOMOSER-CYS-RXN
MetaNetX (MNX) Equation: MNXR68325
KEGG Reaction: R01287
RHEA: 27822;27823;27824;27825
UniPathway Reaction: UCR01287;UER00079
- S-Adenosyl-L-methionine + L-Homocysteine → H+ + S-Adenosyl-L-homocysteine + L-Methionine in the cytosol. Homocysteine S-methyltransferase (EC 2.1.1.10), encoded by lp_1298. RHEA: 21820;21821;21822;21823
BioCyc: META:HOMOCYSTEINE-S-METHYLTRANSFERASE-RXN
MetaNetX (MNX) Equation: MNXR69219
KEGG Reaction: R00650
- H2O + S-Adenosyl-L-homocysteine → Adenine + S-Ribosyl-L-homocysteine in the cytosol. S-adenosylhomocysteine nucleosidase (EC 3.2.2.9), encoded by lp_2181. RHEA: 17805;17806;17807;17808
BioCyc: META:ADENOSYLHOMOCYSTEINE-NUCLEOSIDASE-RXN
MetaNetX (MNX) Equation: MNXR579
KEGG Reaction: R00194
- S-Ribosyl-L-homocysteine → L-Homocysteine + 4,5-dihydroxy-2,3-pentanedione in the cytosol. S-ribosylhomocysteine cleavage enzyme (EC 4.4.1.21), encoded by lp_0774. RHEA: 17753;17754;17755;17756
BioCyc: META:RIBOSYLHOMOCYSTEINASE-RXN
MetaNetX (MNX) Equation: MNXR69859
KEGG Reaction: R01291
- 4,5-dihydroxy-2,3-pentanedione → (2R,4S)-2-methyl-2,4-dihydroxydihydrofuran-3-one in the cytosol. 4,5-dihydroxy-2,3-pentanedione cyclization (spontaneous), spontaneous (no gene). RHEA: 35155;35156;35157;35158
MetaNetX (MNX) Equation: MNXR62124
BioCyc: META:RXN-10015
- H2O + (2R,4S)-2-methyl-2,4-dihydroxydihydrofuran-3-one → (2R,4S)-2-methyl-2,3,3,4-tetrahydroxytetrahydrofuran in the cytosol. (2R,4S)-2-methyl-2,3,3,4-tetrahydroxytetrahydrofuran synthesis (spontaneous), spontaneous (no gene). RHEA: 35159;35160;35161;35162
MetaNetX (MNX) Equation: MNXR62125
BioCyc: META:RXN-10017
- L-Homocysteine + S-Methyl-L-methionine → H+ + 2 L-Methionine in the cytosol. Homocysteine Methyltransferase (EC 2.1.1.10), encoded by lp_1298. RHEA: 26337;26338;26339;26340
MetaNetX (MNX) Equation: MNXR69220
BioCyc: META:MMUM-RXN
- ATP + H2O + L-Methionine → Phosphate + Diphosphate + S-Adenosyl-L-methionine in the cytosol. Methionine adenosyltransferase (EC 2.5.1.6), encoded by lp_1301. BioCyc: META:S-ADENMETSYN-RXN
BioPath Reaction: RXN00344
MetaNetX (MNX) Equation: MNXR3487
KEGG Reaction: R00177
RHEA: 21080;21081;21082;21083
UniPathway Reaction: UCR00177;UER00080
- Hydrogen peroxide + L-Methionine → H2O + L-Methionine Sulfoxide in the cytosol. Methionine oxidation (spontaneous), spontaneous (no gene). MetaNetX (MNX) Equation: MNXR3493
- Reduced thioredoxin + L-Methionine Sulfoxide → H2O + L-Methionine + Oxidized thioredoxin in the cytosol. L-methionine-S-oxide reductase (EC 1.8.4.14), encoded by lp_1836 or lp_2270. BioCyc: META:1.8.4.13-RXN;META:1.8.4.14-RXN
MetaNetX (MNX) Equation: MNXR83306
KEGG Reaction: R02025;R07606;R07608
- Hydrogen peroxide + L-Methionine → H2O + L-methionine-R-sulfoxide in the cytosol. Methionine oxidation 2 (spontaneous), spontaneous (no gene). MetaNetX (MNX) Equation: MNXR69433
- Reduced thioredoxin + L-methionine-R-sulfoxide → H2O + L-Methionine + Oxidized thioredoxin in the cytosol. L-methionine-R-sulfoxide reductase (EC 1.8.4.14), encoded by lp_1836 or lp_2270. MetaNetX (MNX) Equation: MNXR83307
- 5-Methyltetrahydrofolate + L-Homocysteine → H+ + L-Methionine + 5,6,7,8-Tetrahydrofolate in the cytosol. Methionine synthase (EC 2.1.1.13), encoded by lp_1375. BioPath Reaction: RXN00753
MetaNetX (MNX) Equation: MNXR69434
UniPathway Reaction: UCR00946;UER00081
RHEA: 11172;11173;11174;11175
KEGG Reaction: R00946
- L-Cysteine + O Acetyl L homoserine → H+ + Acetate + L-Cystathionine in the cytosol. Metb1 (EC 2.5.1.48), encoded by lp_0255. BioCyc: META:RXN-721
MetaNetX (MNX) Equation: MNXR3488
KEGG Reaction: R03217
RHEA: 30931;30932;30933;30934
UniPathway Reaction: UCR03217;UER00448
- H2O + L-Cystathionine → Ammonium + 2-Oxobutanoate + L-Cysteine in the cytosol. Cystathionine g lyase (EC 4.4.1.1), encoded by lp_0255. MetaNetX (MNX) Equation: MNXR82092
- L-Cysteine + O-Succinyl-L-homoserine → H+ + Succinate + L-Cystathionine in the cytosol. O-succinylhomoserine lyase (L-cysteine) (EC 2.5.1.48), encoded by lp_0255. BioCyc: META:O-SUCCHOMOSERLYASE-RXN
BioPath Reaction: RXN00634
MetaNetX (MNX) Equation: MNXR4843
KEGG Reaction: R03260
RHEA: 20397;20398;20399;20400
UniPathway Reaction: UCR03260;UER00077
- H2O + L-Cystathionine → Ammonium + Pyruvate + L-Homocysteine in the cytosol. Cystathionine b-lyase (EC 4.4.1.8), encoded by lp_2751 or lp_3517. MetaNetX (MNX) Equation: MNXR81870
- Succinyl-CoA + L-Homoserine → CoA + O-Succinyl-L-homoserine in the cytosol. Homoserine O-succinyltransferase (EC 2.3.1.46), encoded by lp_2537. BioCyc: META:HOMSUCTRAN-RXN
BioPath Reaction: RXN01415
MetaNetX (MNX) Equation: MNXR3051
KEGG Reaction: R01777
RHEA: 22008;22009;22010;22011
UniPathway Reaction: UCR01777;UER00075
- Hydrogen sulfide + O-Succinyl-L-homoserine → Succinate + L-Homocysteine in the cytosol. O succinylhomoserine lyase  H2S (EC 2.5.1.-, 2.5.1.48), encoded by lp_2634.
- Hydrogen sulfide + O-Succinyl-L-homoserine → H+ + Succinate + L-Homocysteine in the cytosol. O-succinylhomoserine lyase (H2S) (EC 2.5.1.48), encoded by lp_0255 or lp_2536. BioCyc: META:RXN-9384
BioPath Reaction: RXN00932
MetaNetX (MNX) Equation: MNXR69902
KEGG Reaction: R01288
RHEA: 27826;27827;27828;27829
UniPathway Reaction: UCR01288;UER00449
- H2O + O-Succinyl-L-homoserine → Ammonium + H+ + 2-Oxobutanoate + Succinate in the cytosol. O succinylhomoserine lyase  elimination   reversible (EC 4.2.99.9), encoded by lp_0255 or lp_2634. MetaNetX (MNX) Equation: MNXR84197

Genes: lp_2181, lp_0255, lp_2536, lp_2751, lp_3517, lp_1298, lp_2537, lp_1301, lp_1375, lp_1836, lp_2270, lp_0774, lp_2634

Subsystem: Methionine Metabolism